Pathway: Metabolic pathways - Aricia agestis (brown argus) (part 9 of 9)
KEGG pathway aage01100
Organism: Aricia agestis (brown argus) (Eukaryotes > Animals > Insects > Lepidoptera)
Genes are placed on KEGG's reference pathway by orthology. The organism may not use every step.

## Further reactions
Protein N6-methyl-L-lysine <=> Protein N6,N6-dimethyl-L-lysine. S-Adenosyl-L-methionine + Protein N6-methyl-L-lysine <=> S-Adenosyl-L-homocysteine + Protein N6,N6-dimethyl-L-lysine (R04866, EC 2.1.1.354, 2.1.1.355, 2.1.1.356, 2.1.1.357, 2.1.1.359, 2.1.1.360, 2.1.1.362). Catalysed by [histone H3]-lysine4 N-trimethyltransferase ASH1L: ash1; [histone H3]-lysine4 N-trimethyltransferase MLL1: trx; [histone H3]-lysine4 N-trimethyltransferase MLL3: 121726971; [histone H3]-lysine4 N-trimethyltransferase MLL5: upSET; [histone H3]-lysine9 N-trimethyltransferase SUV39H: Eif2g; [histone H3]-lysine9 N-trimethyltransferase EHMT: G9a; [histone H3]-lysine4 N-trimethyltransferase SETD1: Set1; [histone H3]-lysine36 N-trimethyltransferase: Set2; [histone H3]-lysine4/36 N-trimethyltransferase SMYD: Smyd3; [histone H3]-lysine79 N-trimethyltransferase: gpp; [histone H4]-N-methyl-L-lysine20 N-methyltransferase: Hmt4-20 (121728613); [histone H3]-lysine27 N-trimethyltransferase EZH2: E(z); [histone H3]-lysine36 N-dimethyltransferase SETMAR: 121729527; [histone H3]-lysine36 N-dimethyltransferase NSD1: 121737565.
Protein N6,N6-dimethyl-L-lysine <=> Protein N6,N6,N6-trimethyl-L-lysine. S-Adenosyl-L-methionine + Protein N6,N6-dimethyl-L-lysine <=> S-Adenosyl-L-homocysteine + Protein N6,N6,N6-trimethyl-L-lysine (R04867, EC 2.1.1.354, 2.1.1.355, 2.1.1.356, 2.1.1.359, 2.1.1.360, 2.1.1.366). Catalysed by [histone H3]-lysine4 N-trimethyltransferase ASH1L: ash1; [histone H3]-lysine4 N-trimethyltransferase MLL1: trx; [histone H3]-lysine4 N-trimethyltransferase MLL3: 121726971; [histone H3]-lysine4 N-trimethyltransferase MLL5: upSET; [histone H3]-lysine9 N-trimethyltransferase SUV39H: Eif2g; [histone H3]-lysine9 N-trimethyltransferase EHMT: G9a; [histone H3]-N6,N6-dimethyl-lysine9 N-methyltransferase: egg (121726757); [histone H3]-lysine4 N-trimethyltransferase SETD1: Set1; [histone H3]-lysine36 N-trimethyltransferase: Set2; [histone H3]-lysine4/36 N-trimethyltransferase SMYD: Smyd3; [histone H3]-lysine79 N-trimethyltransferase: gpp; [histone H3]-lysine27 N-trimethyltransferase EZH2: E(z); [histone H3]-lysine36 N-dimethyltransferase NSD1: 121737565.
Glutaminyl-tRNA <=> L-Glutamyl-tRNA(Gln). Glutaminyl-tRNA + L-Glutamate + Orthophosphate + ADP <=> L-Glutamyl-tRNA(Gln) + L-Glutamine + ATP + H2O (R03905, EC 6.3.5.7). Catalysed by aspartyl-tRNA(Asn)/glutamyl-tRNA(Gln) amidotransferase subunit B: GatB (121737204).
3-Hydroxyisovaleryl-CoA <=> 3-Methylcrotonyl-CoA. 3-Hydroxyisovaleryl-CoA <=> 3-Methylcrotonyl-CoA + H2O (R04137, EC 4.2.1.17). Catalysed by enoyl-CoA hydratase: Echs1; enoyl-CoA hydratase / long-chain 3-hydroxyacyl-CoA dehydrogenase: Mtpalpha.
2-Acyl-1-alkyl-sn-glycero-3-phosphate <=> 1-Alkyl-2-acylglycerol. 2-Acyl-1-alkyl-sn-glycero-3-phosphate + H2O <=> 1-Alkyl-2-acylglycerol + Orthophosphate (R04162, EC 3.1.3.4). Catalysed by phospholipid phosphatase: 121737167, 121737168, 121737169, 121737225, 121737226, 121737392.
Globoside <=> alpha-D-Galactosyl-(1->4)-beta-D-galactosyl-(1->4)-beta-D-glucosyl-(1<->1)-ceramide. alpha-D-Galactosyl-(1->4)-beta-D-galactosyl-(1->4)-beta-D-glucosyl-(1<->1)-ceramide + N-Acetyl-D-galactosamine <=> Globoside + H2O (R04184, EC 3.2.1.52). Catalysed by hexosaminidase: 121737472, 121737473, Hexo1, Hexo2.
(2S,3S)-3-Hydroxy-2-methylbutanoyl-CoA <=> 2-Methylacetoacetyl-CoA. (2S,3S)-3-Hydroxy-2-methylbutanoyl-CoA + NAD+ <=> 2-Methylacetoacetyl-CoA + NADH + H+ (R04203, EC 1.1.1.178, 1.1.1.35). Catalysed by 3-hydroxyacyl-CoA dehydrogenase: 3HCD; 3-hydroxyacyl-CoA dehydrogenase / 3-hydroxy-2-methylbutyryl-CoA dehydrogenase: 121735759, scu (121738572).
(2S,3S)-3-Hydroxy-2-methylbutanoyl-CoA <=> 2-Methylbut-2-enoyl-CoA. (2S,3S)-3-Hydroxy-2-methylbutanoyl-CoA <=> 2-Methylbut-2-enoyl-CoA + H2O (R04204, EC 4.2.1.17). Catalysed by enoyl-CoA hydratase: Echs1; enoyl-CoA hydratase / long-chain 3-hydroxyacyl-CoA dehydrogenase: Mtpalpha.
2-Methylbut-2-enoyl-CoA <=> (S)-2-Methylbutanoyl-CoA. (S)-2-Methylbutanoyl-CoA + Acceptor <=> 2-Methylbut-2-enoyl-CoA + Reduced acceptor (R03172, EC 1.3.8.1, 1.3.8.5, 1.3.8.7). Catalysed by butyryl-CoA dehydrogenase: Arc42; acyl-CoA dehydrogenase: Mcad; short-chain 2-methylacyl-CoA dehydrogenase: Acade.
2-Aminoethylphosphonate <=> CMP-2-aminoethylphosphonate. CTP + 2-Aminoethylphosphonate <=> Diphosphate + CMP-2-aminoethylphosphonate (R04247, EC 2.7.7.14). Catalysed by ethanolamine-phosphate cytidylyltransferase: Pect.
CMP-2-aminoethylphosphonate <=> Diacylglyceryl-2-aminoethylphosphonate. CMP-2-aminoethylphosphonate + 1,2-Diacyl-sn-glycerol <=> CMP + Diacylglyceryl-2-aminoethylphosphonate (R04920, EC 2.7.8.1). Catalysed by ethanolaminephosphotransferase: 121726527, 121740076; choline/ethanolamine phosphotransferase: bbc.
O-1-Alk-1-enyl-2-acyl-sn-glycero-3-phosphoethanolamine <=> 1-Alkyl-2-acylglycerophosphoethanolamine. 1-Alkyl-2-acylglycerophosphoethanolamine + 2 Ferrocytochrome b5 + Oxygen + 2 H+ <=> O-1-Alk-1-enyl-2-acyl-sn-glycero-3-phosphoethanolamine + 2 Ferricytochrome b5 + 2 H2O (R04571, EC 1.14.19.77). Catalysed by plasmanylethanolamine desaturase: Kua (121733006).
O-1-Alk-1-enyl-2-acyl-sn-glycero-3-phosphoethanolamine <=> 1-Alkenyl-2-acylglycerol. O-1-Alk-1-enyl-2-acyl-sn-glycero-3-phosphoethanolamine + CMP <=> 1-Alkenyl-2-acylglycerol + CDP-ethanolamine (R07384, EC 2.7.8.1). Catalysed by ethanolaminephosphotransferase: 121726527, 121740076; choline/ethanolamine phosphotransferase: bbc.
O-1-Alk-1-enyl-2-acyl-sn-glycero-3-phosphoethanolamine <=> 2-Acyl-1-(1-alkenyl)-sn-glycero-3-phosphate. O-1-Alk-1-enyl-2-acyl-sn-glycero-3-phosphoethanolamine + H2O <=> 2-Acyl-1-(1-alkenyl)-sn-glycero-3-phosphate + Ethanolamine (R07385, EC 3.1.4.4). Catalysed by phospholipase D1/2: Pld; phospholipase D3/4: 121733712.
Phosphatidylinositol-3,4,5-trisphosphate <=> 1-Phosphatidyl-D-myo-inositol 4,5-bisphosphate. Phosphatidylinositol-3,4,5-trisphosphate + H2O <=> 1-Phosphatidyl-D-myo-inositol 4,5-bisphosphate + Orthophosphate (R04513, EC 3.1.3.67). Catalysed by phosphatidylinositol-3,4,5-trisphosphate 3-phosphatase and dual-specificity protein phosphatase PTEN: Pten.
Phosphatidylinositol-3,4,5-trisphosphate <=> 1-Phosphatidyl-D-myo-inositol 4,5-bisphosphate. ATP + 1-Phosphatidyl-D-myo-inositol 4,5-bisphosphate <=> ADP + Phosphatidylinositol-3,4,5-trisphosphate (R04545, EC 2.7.1.153). Catalysed by phosphatidylinositol-4,5-bisphosphate 3-kinase catalytic subunit alpha/beta/delta: Pi3K92E (121732034).
N-Acetyl-D-galactosaminyl-(N-acetylneuraminyl)-D-galactosyl-D-glucosylceramide <=> GM3. N-Acetyl-D-galactosaminyl-(N-acetylneuraminyl)-D-galactosyl-D-glucosylceramide + H2O <=> GM3 + N-Acetyl-D-galactosamine (R04586, EC 3.2.1.52). Catalysed by hexosaminidase: 121737472, 121737473, Hexo1, Hexo2.
5-Hydroxyindoleacetaldehyde <=> 5-Hydroxyindoleacetate. 5-Hydroxyindoleacetaldehyde + NAD+ + H2O <=> 5-Hydroxyindoleacetate + H+ + NADH (R04903, EC 1.2.1.3). Catalysed by aldehyde dehydrogenase (NAD+): 121727004, Aldh, Aldh-III, 121739975, 121739976; aldehyde dehydrogenase family 7 member A1: Aldh7A1.
5-Hydroxykynurenamine <=> 4,6-Dihydroxyquinoline. 5-Hydroxykynurenamine + H2O + Oxygen <=> 4,6-Dihydroxyquinoline + Ammonia + Hydrogen peroxide + H2O (R04908, EC 1.4.3.4). Catalysed by monoamine oxidase: shps.
5-Hydroxykynurenamine <=> 5-Hydroxykynurenine. 5-Hydroxykynurenamine + CO2 <=> 5-Hydroxykynurenine (R04909, EC 4.1.1.28). Catalysed by aromatic-L-amino-acid/L-tryptophan decarboxylase: 121731215, 121731811, 121732177.
Se-Methyl-L-selenocysteine <=> Methaneselenol. Se-Methyl-L-selenocysteine + H2O <=> Pyruvate + Ammonia + Methaneselenol (R09366, EC 4.4.1.1, 4.4.1.13). Catalysed by kynurenine---oxoglutarate transaminase / cysteine-S-conjugate beta-lyase / glutamine---phenylpyruvate transaminase: Kyat; cystathionine gamma-lyase: Cth.
L-Selenocystathionine <=> Selenohomocysteine. L-Selenocystathionine + H2O <=> Selenohomocysteine + Ammonia + Pyruvate (R04941, EC 4.4.1.13). Catalysed by kynurenine---oxoglutarate transaminase / cysteine-S-conjugate beta-lyase / glutamine---phenylpyruvate transaminase: Kyat.
L-Selenomethionine <=> Methaneselenol. L-Selenomethionine + H2O <=> Methaneselenol + Ammonia + 2-Oxobutanoate (R04770, EC 4.4.1.1). Catalysed by cystathionine gamma-lyase: Cth.
L-Selenomethionine <=> Selenomethionyl-tRNA(Met). ATP + L-Selenomethionine + tRNA(Met) <=> AMP + Diphosphate + Selenomethionyl-tRNA(Met) (R04773, EC 6.1.1.10). Catalysed by methionyl-tRNA synthetase: MetRS-m (121737651), MetRS (121739651).
D-Urobilinogen <=> Bilirubin beta-diglucuronide. Bilirubin beta-diglucuronide + 2 H2O + 3 Reduced acceptor <=> D-Urobilinogen + 2 D-Glucuronate + 3 Acceptor (R04979, EC 3.2.1.31). Catalysed by beta-glucuronidase: 121733216.
GA2 <=> Lactosylceramide. GA2 + H2O <=> Lactosylceramide + N-Acetyl-D-galactosamine (R03492, EC 3.2.1.52). Catalysed by hexosaminidase: 121737472, 121737473, Hexo1, Hexo2.
trans-3-Chloroacrylic acid <=> trans-3-Chloroallyl aldehyde. trans-3-Chloroallyl aldehyde + H2O <=> trans-3-Chloroacrylic acid + 2 H+ (R05237, EC 1.2.1.3). Catalysed by aldehyde dehydrogenase (NAD+): 121727004, Aldh, Aldh-III, 121739975, 121739976.
trans-3-Chloroallyl aldehyde <=> trans-3-Chloro-2-propene-1-ol. trans-3-Chloro-2-propene-1-ol + NAD+ <=> trans-3-Chloroallyl aldehyde + NADH + H+ (R05233, EC 1.1.1.1). Catalysed by S-(hydroxymethyl)glutathione dehydrogenase / alcohol dehydrogenase: Fdh.
cis-3-Chloroacrylic acid <=> cis-3-Chloroallyl aldehyde. cis-3-Chloroallyl aldehyde + H2O <=> cis-3-Chloroacrylic acid + 2 H+ (R05238, EC 1.2.1.3). Catalysed by aldehyde dehydrogenase (NAD+): 121727004, Aldh, Aldh-III, 121739975, 121739976.
cis-3-Chloroallyl aldehyde <=> cis-3-Chloro-2-propene-1-ol. cis-3-Chloro-2-propene-1-ol + NAD+ <=> cis-3-Chloroallyl aldehyde + NADH + H+ (R05234, EC 1.1.1.1). Catalysed by S-(hydroxymethyl)glutathione dehydrogenase / alcohol dehydrogenase: Fdh.
Chloroacetic acid <=> Chloroacetaldehyde. Chloroacetaldehyde + NAD+ + H2O <=> Chloroacetic acid + NADH + H+ (R05286, EC 1.2.1.3). Catalysed by aldehyde dehydrogenase (NAD+): 121727004, Aldh, Aldh-III, 121739975, 121739976.
Reduced riboflavin <=> Riboflavin. Reduced riboflavin + NADP+ <=> Riboflavin + NADPH + H+ (R05707, EC 1.5.1.30). Catalysed by biliverdin reductase / flavin reductase: 121726639.
1-Phosphatidyl-1D-myo-inositol 3,5-bisphosphate <=> 1-Phosphatidyl-1D-myo-inositol 3-phosphate. ATP + 1-Phosphatidyl-1D-myo-inositol 3-phosphate <=> ADP + 1-Phosphatidyl-1D-myo-inositol 3,5-bisphosphate (R05802, EC 2.7.1.150). Catalysed by 1-phosphatidylinositol-3-phosphate 5-kinase: fab1 (121738811).
Forssman antigen <=> Globoside. H2O + Forssman antigen <=> N-Acetyl-D-galactosamine + Globoside (R05966, EC 3.2.1.49). Catalysed by alpha-N-acetylgalactosaminidase: 121726535.
L-Allothreonine <=> Glycine. L-Allothreonine <=> Glycine + Acetaldehyde (R06171, EC 4.1.2.48). Catalysed by threonine aldolase: 121732316.
D-Arabitol <=> D-Xylulose. D-Arabitol + NADP+ <=> D-Xylulose + NADPH + H+ (R07143, EC 1.1.1.287). Catalysed by D-arabinitol dehydrogenase (NADP+): 121727026.
D-Arabitol <=> D-Ribulose. D-Arabitol + NADP+ <=> D-Ribulose + NADPH + H+ (R07144, EC 1.1.1.287). Catalysed by D-arabinitol dehydrogenase (NADP+): 121727026.
1-(1-Alkenyl)-sn-glycero-3-phosphoethanolamine <=> O-1-Alk-1-enyl-2-acyl-sn-glycero-3-phosphoethanolamine. O-1-Alk-1-enyl-2-acyl-sn-glycero-3-phosphoethanolamine + H2O <=> 1-(1-Alkenyl)-sn-glycero-3-phosphoethanolamine + Carboxylate (R07379, EC 3.1.1.4). Catalysed by secretory phospholipase A2: 121727949, GXIVsPLA2, 121740301, 121740624; phospholipase B1, membrane-associated: 121726929; calcium-independent phospholipase A2: iPLA2-VIA.
9-cis-Retinol <=> 9-cis-Retinal. 9-cis-Retinol + NADP+ <=> 9-cis-Retinal + NADPH + H+ (R08383, EC 1.1.1.-). Catalysed by dehydrogenase/reductase SDR family member 4: Dhrs4; retinol dehydrogenase 12: 121727143, 121727145, 121727146, 121727147, 121729685, 121729707, 121737117.
N-Acetyl-D-galactosamine <=> N-Acetyl-alpha-D-galactosamine 1-phosphate. N-Acetyl-D-galactosamine + ATP <=> N-Acetyl-alpha-D-galactosamine 1-phosphate + ADP (R08967, EC 2.7.1.157). Catalysed by N-acetylgalactosamine kinase: Galk (121730755).
Prostaglandin F2alpha <=> Prostaglandin H2. Thioredoxin + Prostaglandin H2 <=> Thioredoxin disulfide + Prostaglandin F2alpha (R09506, EC 1.11.1.20). Catalysed by prostamide/prostaglandin F2alpha synthase: 121738025.
FADH2 <=> FAD. FAD + NADPH + H+ <=> FADH2 + NADP+ (R09520, EC 1.5.1.30). Catalysed by biliverdin reductase / flavin reductase: 121726639.
Phosphatidylinositol-3,4,5-trisphosphate <=> 1-Phosphatidyl-1D-myo-inositol 3,4-bisphosphate. Phosphatidylinositol-3,4,5-trisphosphate + H2O <=> 1-Phosphatidyl-1D-myo-inositol 3,4-bisphosphate + Orthophosphate (R09827, EC 3.1.3.36). Catalysed by inositol polyphosphate 5-phosphatase INPP5B/F: Ocrl; inositol polyphosphate 5-phosphatase INPP5E: INPP5E; synaptojanin: Synj.
Leukotriene C4 <=> Leukotriene D4. Leukotriene C4 + H2O <=> Leukotriene D4 + L-Glutamate (R09875, EC 3.4.19.14). Catalysed by gamma-glutamyltranspeptidase / glutathione hydrolase / leukotriene-C4 hydrolase: 121733035, 121733161, 121733196, 121733247, 121733329, 121733330.
1D-chiro-Inositol <=> 1-Keto-D-chiro-inositol. 1D-chiro-Inositol + NAD+ <=> 1-Keto-D-chiro-inositol + NADH + H+ (R09951, EC 1.1.1.369). Catalysed by myo-inositol 2-dehydrogenase / D-chiro-inositol 1-dehydrogenase: 121728531, 121728686, 121728687, 121729076, 121729077.
2,3-Epoxymenaquinone <=> Menaquinol. 2,3-Epoxymenaquinone + Gla protein + H2O <=> Menaquinol + Gla protein precursor + CO2 + Oxygen (R09991, EC 4.1.1.90). Catalysed by vitamin K-dependent gamma-carboxylase: 121731155.
2,3-Epoxymenaquinone <=> Menaquinone. 2,3-Epoxymenaquinone + Dithiothreitol <=> Menaquinone + Oxidized dithiothreitol + H2O (R09992, EC 1.17.4.4). Catalysed by vitamin-K-epoxide reductase (warfarin-sensitive): Vkor.
Very-long-chain (3R)-3-hydroxyacyl-CoA <=> Very-long-chain 3-oxoacyl-CoA. Very-long-chain (3R)-3-hydroxyacyl-CoA + NADP+ <=> Very-long-chain 3-oxoacyl-CoA + NADPH + H+ (R10826, EC 1.1.1.330). Catalysed by 17beta-estradiol 17-dehydrogenase / very-long-chain 3-oxoacyl-CoA reductase: spidey, 121733303.
Very-long-chain (3R)-3-hydroxyacyl-CoA <=> Very-long-chain trans-2,3-dehydroacyl-CoA. Very-long-chain (3R)-3-hydroxyacyl-CoA <=> Very-long-chain trans-2,3-dehydroacyl-CoA + H2O (R10827, EC 4.2.1.134). Catalysed by very-long-chain (3R)-3-hydroxyacyl-CoA dehydratase: Hacd1 (121729985), Hacd2 (121734229).
1-Phosphatidyl-1D-myo-inositol 3,5-bisphosphate <=> 1-Phosphatidyl-1D-myo-inositol 5-phosphate. 1-Phosphatidyl-1D-myo-inositol 3,5-bisphosphate + H2O <=> 1-Phosphatidyl-1D-myo-inositol 5-phosphate + Orthophosphate (R10928, EC 3.1.3.95). Catalysed by myotubularin-related protein 1/2: mtm (121729660); myotubularin-related protein 3/4: 121728363; myotubularin-related protein 6/7/8: Mtmr6 (121726683).
1-Phosphatidyl-1D-myo-inositol 5-phosphate <=> 1-Phosphatidyl-D-myo-inositol 4,5-bisphosphate. ATP + 1-Phosphatidyl-1D-myo-inositol 5-phosphate <=> ADP + 1-Phosphatidyl-D-myo-inositol 4,5-bisphosphate (R05803, EC 2.7.1.149). Catalysed by 1-phosphatidylinositol-5-phosphate 4-kinase: PIP4K (121734494).
(S)-2-Aminobutanoate <=> 2-Oxobutanoate. (S)-2-Aminobutanoate + 2-Oxoglutarate <=> 2-Oxobutanoate + L-Glutamate (R10991, EC 2.6.1.42). Catalysed by branched-chain amino acid aminotransferase: Bcat.
(S)-2-Aminobutanoate <=> 2-Oxobutanoate. L-Alanine + 2-Oxobutanoate <=> Pyruvate + (S)-2-Aminobutanoate (R10992, EC 2.6.1.44). Catalysed by alanine-glyoxylate transaminase / (R)-3-amino-2-methylpropionate-pyruvate transaminase: 121739032.
(S)-2-Aminobutanoate <=> gamma-L-Glutamyl-L-2-aminobutyrate. ATP + L-Glutamate + (S)-2-Aminobutanoate <=> ADP + Orthophosphate + gamma-L-Glutamyl-L-2-aminobutyrate (R10993, EC 6.3.2.2). Catalysed by glutamate---cysteine ligase catalytic subunit: Gclc; glutamate---cysteine ligase regulatory subunit: Gclm.
gamma-L-Glutamyl-L-2-aminobutyrate <=> Ophthalmate. ATP + gamma-L-Glutamyl-L-2-aminobutyrate + Glycine <=> ADP + Orthophosphate + Ophthalmate (R10994, EC 6.3.2.3). Catalysed by glutathione synthase: 121731282.
1-Phosphatidyl-1D-myo-inositol 3,5-bisphosphate <=> 1-Phosphatidyl-1D-myo-inositol 3-phosphate. 1-Phosphatidyl-1D-myo-inositol 3,5-bisphosphate + H2O <=> 1-Phosphatidyl-1D-myo-inositol 3-phosphate + Orthophosphate (R12124, EC 3.1.3.-). Catalysed by phosphatidylinositol 3,5-bisphosphate 5-phosphatase: FIG4 (121739677).
Polyprenol <=> Dolichol. Dolichol + NADP+ <=> Polyprenol + NADPH + H+ (R12299, EC 1.3.1.94). Catalysed by 3-oxo-5-alpha-steroid 4-dehydrogenase 3 / polyprenol reductase: 121728653, 121728655, 121728656.
Dolichol <=> Dolichyl phosphate. CTP + Dolichol <=> CDP + Dolichyl phosphate (R01018, EC 2.7.1.108). Catalysed by dolichol kinase: Dolk (121734512).
Dolichal <=> ditrans,polycis-Polyprenal. Dolichal + NADP+ <=> ditrans,polycis-Polyprenal + NADPH + H+ (R13444, EC 1.3.1.94). Catalysed by 3-oxo-5-alpha-steroid 4-dehydrogenase 3 / polyprenol reductase: 121728653, 121728655, 121728656.
C22972 <=> C22966 + Hexadecanoic acid. C22972 + H2O <=> C22966 + Hexadecanoic acid (R12687, EC 3.-.-.-). Catalysed by GPI inositol-deacylase: PGAP1.
C22966 <=> C22967. C22966 + H2O <=> C22967 + Unsaturated fatty acid (R13395, EC 3.1.1.-). Catalysed by post-GPI attachment to proteins factor 3: PGAP3.
Acyl-[acyl-carrier protein] + Malonyl-[acyl-carrier protein] <=> 3-Oxoacyl-[acyl-carrier protein] + CO2 + Acyl-carrier protein (R02768, EC 2.3.1.179). Catalysed by 3-oxoacyl-[acyl-carrier-protein] synthase II: 121731983.

## Other genes on the map
RFeSP (121733488): cytochrome b-c1 complex subunit Rieske, mitochondrial [K00411; EC 7.1.1.8]
121738526: cytochrome b-c1 complex subunit Rieske, mitochondrial-like [K00411; EC 7.1.1.8]
Cyt-c1 (121738979): cytochrome c1, heme protein, mitochondrial [K00413]
UQCR-C2 (121739028): cytochrome b-c1 complex subunit 2, mitochondrial [K00415]
121728335: cytochrome b-c1 complex subunit 6, mitochondrial-like [K00416]
121737819: uncharacterized protein LOC121737819 [K00416]
Uccr (121730496): cytochrome b-c1 complex subunit 7-like [K00417]
UQCR-Q (121728773): cytochrome b-c1 complex subunit 8-like [K00418]
121728835: uncharacterized protein LOC121728835 [K00418]
ox (121728466): cytochrome b-c1 complex subunit 9 [K00419]
Uqcr11 (121726796): cytochrome b-c1 complex subunit 10-like [K00420]
121725313: acyl-CoA Delta(11) desaturase-like [K00507; EC 1.14.19.1]
121733128: acyl-CoA Delta(11) desaturase-like [K00507; EC 1.14.19.1]
121734155: acyl-CoA Delta(11) desaturase-like [K00507; EC 1.14.19.1]
Desat3 (121736412): acyl-CoA Delta-9 desaturase-like [K00507; EC 1.14.19.1]
121737178: acyl-CoA Delta-9 desaturase-like [K00507; EC 1.14.19.1]
BmorPDSN (121737188): acyl-CoA Delta-9 desaturase [K00507; EC 1.14.19.1]
121739314: acyl-CoA Delta-9 desaturase-like isoform X1 [K00507; EC 1.14.19.1]
DESAT4 (121739805): acyl-CoA Delta-9 desaturase-like [K00507; EC 1.14.19.1]
121739837: acyl-CoA Delta-9 desaturase-like [K00507; EC 1.14.19.1]
121740049: acyl-CoA Delta-9 desaturase-like [K00507; EC 1.14.19.1]
121740469: acyl-CoA Delta(11) desaturase-like [K00507; EC 1.14.19.1]
121740470: acyl-CoA Delta(11) desaturase-like [K00507; EC 1.14.19.1]
121740471: acyl-CoA Delta(11) desaturase-like [K00507; EC 1.14.19.1]
121740483: acyl-CoA Delta-9 desaturase-like [K00507; EC 1.14.19.1]
121740543: acyl-CoA Delta(11) desaturase-like [K00507; EC 1.14.19.1]
121740544: acyl-CoA Delta(11) desaturase-like [K00507; EC 1.14.19.1]
Hsepi (121731942): D-glucuronyl C5-epimerase isoform X1 [K01793; EC 5.1.3.17]
ATPsynB (121736132): ATP synthase subunit b, mitochondrial [K02127]
121738379: ATP synthase subunit b, mitochondrial-like [K02127]
ATPsynC (121725424): ATP synthase lipid-binding protein, mitochondrial [K02128]
ATPsynE (121725762): ATP synthase subunit e, mitochondrial [K02129]
ATPsynF (121732333): putative ATP synthase subunit f, mitochondrial [K02130]
ATPsynCF6 (121726234): ATP synthase-coupling factor 6, mitochondrial [K02131]
blw (121737050): ATP synthase subunit alpha, mitochondrial [K02132]
Atpsyn-beta (121727500): ATP synthase subunit beta, mitochondrial-like [K02133; EC 7.1.2.2]
121727501: ATP synthase subunit beta, mitochondrial [K02133; EC 7.1.2.2]
ATPsyndelta (121739808): ATP synthase subunit delta, mitochondrial [K02134]
sun (121731422): protein stunted-like isoform X1 [K02135]
121727576: ATP synthase subunit gamma, mitochondrial-like [K02136]
121737899: ATP synthase subunit gamma, mitochondrial-like [K02136]
ATPsynO (121733877): ATP synthase subunit O, mitochondrial [K02137]
121726632: ATP synthase subunit d, mitochondrial-like isoform X1 [K02138]
ATPsynD (121739179): ATP synthase subunit d, mitochondrial-like [K02138]
121729321: ATP synthase subunit g, mitochondrial-like [K02140]
ATPsynG (121730353): ATP synthase subunit g, mitochondrial [K02140]
VhaSFD (121735713): V-type proton ATPase subunit H isoform X1 [K02144]
121734817: V-type proton ATPase catalytic subunit A [K02145; EC 7.1.2.2]
VhaAC39-1 (121725345): V-type proton ATPase subunit d [K02146]
Vha55 (121737600): V-type proton ATPase subunit B [K02147]
Vha44 (121727575): V-type proton ATPase subunit C isoform X1 [K02148]
121734227: V-type proton ATPase subunit D-like [K02149]
121735084: V-type proton ATPase subunit D [K02149]
Vha26 (121736172): V-type proton ATPase subunit E [K02150]
Vha14-1 (121727152): V-type proton ATPase subunit F [K02151]
Vha13 (121728333): V-type proton ATPase subunit G [K02152]
121732579: uncharacterized protein LOC121732579 [K02153]
121740539: V-type proton ATPase subunit e 2-like [K02153]
121726778: V-type proton ATPase 116 kDa subunit a1-like isoform X1 [K02154]
Vha100-2 (121726834): V-type proton ATPase 116 kDa subunit a1 isoform X1 [K02154]
Vha100-1 (121726889): V-type proton ATPase 116 kDa subunit a1 isoform X1 [K02154]
121738837: V-type proton ATPase 116 kDa subunit a-like isoform X1 [K02154]
VATPc (121728659): V-type proton ATPase 16 kDa proteolipid subunit [K02155]
Cox11 (121739450): cytochrome c oxidase assembly protein COX11, mitochondrial [K02258]
121728302: cytochrome c oxidase subunit 4 isoform 1, mitochondrial-like [K02263]
COX5A (121730187): cytochrome c oxidase subunit 5A, mitochondrial [K02264]
121730240: cytochrome c oxidase subunit 5B, mitochondrial-like [K02265]
121735931: cytochrome c oxidase subunit 5B, mitochondrial-like [K02265]
121729974: cytochrome c oxidase subunit 6A1, mitochondrial-like [K02266]
levy (121733043): cytochrome c oxidase subunit 6A, mitochondrial [K02266]
COX6B (121738921): cytochrome c oxidase subunit 6B1 isoform X1 [K02267]
cype (121730256): cytochrome c oxidase subunit 6C-like [K02268]
121736381: uncharacterized protein LOC121736381 [K02270]
121739856: cytochrome c oxidase subunit 7C, mitochondrial-like [K02272]
Oscillin (121726211): glucosamine-6-phosphate isomerase isoform X1 [K02564; EC 3.5.99.6]
sfl (121731427): bifunctional heparan sulfate N-deacetylase/N-sulfotransferase [K02577; EC 3.5.1.-, 2.8.2.8]
121732940: acetyl-coenzyme A transporter 1 [K03372; EC 2.3.1.-]
VhaPPA1-1 (121731085): V-type proton ATPase 21 kDa proteolipid subunit [K03661]
121725277: uncharacterized protein LOC121725277 [K03662]
VhaAC45 (121740191): V-type proton ATPase subunit S1 [K03662]
ND-18 (121737009): NADH dehydrogenase [ubiquinone] iron-sulfur protein 4, mitochondrial [K03937]
ND-15 (121737233): NADH dehydrogenase [ubiquinone] iron-sulfur protein 5 [K03938]
ND-13A (121731819): NADH dehydrogenase [ubiquinone] iron-sulfur protein 6, mitochondrial [K03939]
ND-B8 (121729692): NADH dehydrogenase [ubiquinone] 1 alpha subcomplex subunit 2 [K03946]
ND-MLRQ (121740508): cytochrome c oxidase subunit NDUFA4 [K03948]
ND-13B (121730099): NADH dehydrogenase [ubiquinone] 1 alpha subcomplex subunit 5 [K03949]
ND-B14 (121732961): NADH dehydrogenase [ubiquinone] 1 alpha subcomplex subunit 6 [K03950]
121732962: NADH dehydrogenase [ubiquinone] 1 alpha subcomplex subunit 6-like [K03950]
ND-B14.5A (121728373): NADH dehydrogenase [ubiquinone] 1 alpha subcomplex subunit 7 [K03951]
121734257: uncharacterized protein LOC121734257 [K03951]
121726267: NADH dehydrogenase [ubiquinone] 1 alpha subcomplex subunit 8-like [K03952]
ND-19 (121737699): NADH dehydrogenase [ubiquinone] 1 alpha subcomplex subunit 8 [K03952]
ND-39 (121728619): NADH dehydrogenase [ubiquinone] 1 alpha subcomplex subunit 9, mitochondrial [K03953]
ND-42 (121726279): NADH dehydrogenase [ubiquinone] 1 alpha subcomplex subunit 10, mitochondrial [K03954]
ND-ACP (121732895): acyl carrier protein, mitochondrial isoform X1 [K03955]
121737072: NADH dehydrogenase [ubiquinone] 1 alpha subcomplex subunit 11-like [K03956]
ND-B14.7 (121737277): uncharacterized protein LOC121737277 [K03956]
ND-MNLL (121738845): uncharacterized protein LOC121738845 [K03957]
121727516: NADH dehydrogenase [ubiquinone] 1 beta subcomplex subunit 2, mitochondrial-like [K03958]
ND-B12 (121728737): NADH dehydrogenase [ubiquinone] 1 beta subcomplex subunit 3 [K03959]
ND-SGDH (121735504): NADH dehydrogenase [ubiquinone] 1 beta subcomplex subunit 5, mitochondrial [K03961]
ND-B17 (121730097): NADH dehydrogenase [ubiquinone] 1 beta subcomplex subunit 6 [K03962]
ND-B18 (121730829): NADH dehydrogenase [ubiquinone] 1 beta subcomplex subunit 7 [K03963]
ND-ASHI (121729555): NADH dehydrogenase [ubiquinone] 1 beta subcomplex subunit 8, mitochondrial [K03964]
ND-B22 (121733832): NADH dehydrogenase [ubiquinone] 1 beta subcomplex subunit 9 [K03965]
ND-PDSW (121732328): NADH dehydrogenase [ubiquinone] 1 beta subcomplex subunit 10 [K03966]
ND-B14.5B (121739118): NADH dehydrogenase [ubiquinone] 1 subunit C2 [K03968]
GAA1 (121733840): glycosylphosphatidylinositol anchor attachment 1 protein [K05289]
PIG-K (121737183): putative GPI-anchor transamidase [K05290]
PIG-S (121728469): GPI transamidase component PIG-S isoform X1 [K05291]
PIG-U (121730468): phosphatidylinositol glycan anchor biosynthesis class U protein [K05293]
121735550: cytochrome c [K08738]
NP15.6 (121731686): NADH dehydrogenase [ubiquinone] 1 beta subcomplex subunit 11, mitochondrial [K11351]
121739356: probable NADH dehydrogenase [ubiquinone] 1 alpha subcomplex subunit 12 [K11352]
ND-B17.2 (121739657): probable NADH dehydrogenase [ubiquinone] 1 alpha subcomplex subunit 12 [K11352]
ND-B16.6 (121734287): NADH dehydrogenase [ubiquinone] 1 alpha subcomplex subunit 13 [K11353]
Cyp307a1 (121736554): cytochrome P450 307a1 [K14939]
Pfrx (121732879): 6-phosphofructo-2-kinase/fructose-2, 6-bisphosphatase isoform X1 [K19029; EC 2.7.1.105, 3.1.3.46]
Tdc2 (121732095): tyrosine decarboxylase [K22329; EC 4.1.1.25]

## Modules complete in this genome
Serine biosynthesis, glycerate-3P => serine (M00020)
GABA (gamma-Aminobutyrate) shunt (M00027)
Methionine degradation (M00035)
Ubiquinone biosynthesis, eukaryotes, 4-hydroxybenzoate + polyprenyl-PP => ubiquinone (M00128)
Pyrimidine degradation, uracil => beta-alanine, thymine => 3-aminoisobutanoate (M00046)
De novo purine biosynthesis, PRPP + glutamine => IMP (M00048)
Adenine ribonucleotide biosynthesis, IMP => ADP,ATP (M00049)
Guanine ribonucleotide biosynthesis, IMP => GDP,GTP (M00050)
Pyrimidine ribonucleotide biosynthesis, UMP => UDP/UTP,CDP/CTP (M00052)
Inositol phosphate metabolism, PI=> PIP2 => Ins(1,4,5)P3 => Ins(1,3,4,5)P4 (M00130)
Inositol phosphate metabolism, Ins(1,3,4)P3 => phytate (M00132)
Polyamine biosynthesis, arginine => ornithine => putrescine (M00134)
Lysine degradation, lysine => saccharopine => acetoacetyl-CoA (M00032)
Deoxyribonucleotide biosynthesis, ADP/GDP/CDP/UDP => dATP/dGTP/dCTP/dUTP (M00053)
Leucine degradation, leucine => acetoacetate + acetyl-CoA (M00036)
beta-Oxidation, acyl-CoA synthesis (M00086)
GABA biosynthesis, eukaryotes, putrescine => GABA (M00135)
C1-unit interconversion, eukaryotes (M00141)
N-glycan precursor biosynthesis (M00055)
Glycosaminoglycan biosynthesis, linkage tetrasaccharide (M00057)
Glycosaminoglycan biosynthesis, heparan sulfate backbone (M00059)
Cysteine biosynthesis, homocysteine + serine => cysteine (M00338)
Tyrosine degradation, tyrosine => homogentisate (M00044)
NADH dehydrogenase (ubiquinone) Fe-S protein/flavoprotein complex, mitochondria (M00143)
Succinate dehydrogenase (ubiquinone) (M00148)
Citrate cycle, first carbon oxidation, oxaloacetate => 2-oxoglutarate (M00010)
Citrate cycle, second carbon oxidation, 2-oxoglutarate => oxaloacetate (M00011)
Glycolysis, core module involving three-carbon compounds (M00002)
Gluconeogenesis, oxaloacetate => fructose-6P (M00003)
Pentose phosphate pathway (Pentose phosphate cycle) (M00004)
PRPP biosynthesis, ribose-5P => PRPP (M00005)
Pentose phosphate pathway, oxidative phase, glucose-6P => ribulose-5P (M00006)
Glycolysis (Embden-Meyerhof pathway), glucose => pyruvate (M00001)
Glutathione biosynthesis, glutamate => glutathione (M00118)
Fatty acid elongation in endoplasmic reticulum (M00415)
Pentose phosphate pathway, non-oxidative phase, fructose-6P => ribose-5P (M00007)
Citrate cycle (TCA cycle, Krebs cycle) (M00009)
Malonate semialdehyde pathway, propanoyl-CoA => acetyl-CoA (M00013)
Glucuronate pathway (uronate pathway) (M00014)
Proline biosynthesis, glutamate => proline (M00015)
Coenzyme A biosynthesis, pantothenate => CoA (M00120)
C5 isoprenoid biosynthesis, mevalonate pathway (M00095)
Acylglycerol degradation (M00098)
Sphingosine biosynthesis (M00099)
Sphingosine degradation (M00100)
Purine degradation, xanthine => urea (M00546)
UDP-Glc biosynthesis, Glc => UDP-Glc (M00549)
Glycine cleavage system (M00621)
Galactose degradation, Leloir pathway, galactose => alpha-D-glucose-1P (M00632)
UDP-Gal biosynthesis, Gal => UDP-Gal (M00554)
N-glycosylation by oligosaccharyltransferase (M00072)
N-glycan precursor trimming (M00073)
V-type ATPase, eukaryotes (M00160)
Fatty acid biosynthesis, initiation (M00082)
Fatty acid biosynthesis, elongation (M00083)
Pyruvate oxidation, pyruvate => acetyl-CoA (M00307)
beta-Oxidation (M00087)
Triacylglycerol biosynthesis (M00089)
Phosphatidylcholine (PC) biosynthesis, choline => PC (M00090)
Phosphatidylethanolamine (PE) biosynthesis, ethanolamine => PE (M00092)
Ceramide biosynthesis (M00094)
beta-Oxidation, peroxisome, VLCFA (M00861)
Heme biosynthesis, animals and fungi, glycine => heme (M00868)
Tetrahydrobiopterin biosynthesis, GTP => BH4 (M00842)
Glycogen degradation, glycogen => glucose-6P (M00855)
Lipoic acid biosynthesis, eukaryotes, octanoyl-ACP => dihydrolipoyl-H (M00882)
Lipoic acid biosynthesis, animals and bacteria, octanoyl-ACP => dihydrolipoyl-H => dihydrolipoyl-E2 (M00883)
UDP-GlcNAc biosynthesis, eukaryotes, Fru-6P => UDP-GlcNAc (M00892)
Pyrimidine deoxyribonucleotide biosynthesis, UDP => dTTP (M00938)
Proline degradation, proline => glutamate (M00970)
Proline metabolism (M00972)
Guanine ribonucleotide degradation, GMP => Urate (M00959)
Adenine ribonucleotide degradation, AMP => Urate (M00958)
GDP-L-Fuc biosynthesis, GDP-Man => GDP-L-Fuc (M01016)
GPI-anchor remodeling (M00983)
Molting hormone biosynthesis, insects, 2,22,25-trideoxyecdysone => ecdysone => 20-hydroxyecdysone (M01013)
GDP-Man biosynthesis, Man => GDP-Man (M01015)
Juvenile hormone biosynthesis, insects, farnesyl-PP => juvenile hormone III (M01047)
GDP-Man biosynthesis, Fru-6P => GDP-Man (M01000)
